One subsystem of Lactobacillus jensenii 208-1 (Tjmoutinho/Lactobacillus), a genome-scale metabolic model of Lactobacillus jensenii: 6 reactions and 2 genes.
The model file names no subsystems; reactions are grouped by the subsystem or pathway that their identifiers have in BiGG, VMH, KEGG or MetaCyc, so a group may be only a fragment of its pathway.

- 4-Coumaroyl-CoA + Pelargonin ⇌ CoA + Pelargonidin 3-O-beta-D-glucoside 5-O-(6-coumaroyl-beta-D-glucoside) in the cytosol. hydroxycinnamoyl-CoA:anthocyanidin 3,5-diglucoside 5-O-glucoside-6'''-O-hydroxycinnamoyltransferase (EC 2.3.1.153), encoded by 596326_._3_._peg_._1097 or 596326_._3_._peg_._200.
- Caffeoyl-CoA + Cyanin ⇌ CoA + Cyanidin 3-glucoside 5-caffeoylglucoside in the cytosol. hydroxycinnamoyl-CoA:anthocyanidin 3,5-diglucoside 5-O-glucoside-6'''-O-hydroxycinnamoyltransferase (EC 2.3.1.153), encoded by 596326_._3_._peg_._1097 or 596326_._3_._peg_._200.
- Caffeoyl-CoA + Delphin ⇌ CoA + Delphinidin 3-glucoside 5-caffoyl-glucoside in the cytosol. hydroxycinnamoyl-CoA:anthocyanidin 3,5-diglucoside 5-O-glucoside-6'''-O-hydroxycinnamoyltransferase (EC 2.3.1.153), encoded by 596326_._3_._peg_._1097 or 596326_._3_._peg_._200.
- 4-Coumaroyl-CoA + Delphin ⇌ CoA + Delphinidin 3-O-beta-D-glucoside 5-O-(6-coumaroyl-beta-D-glucoside) in the cytosol. hydroxycinnamoyl-CoA:anthocyanidin 3,5-diglucoside 5-O-glucoside-6'''-O-hydroxycinnamoyltransferase (EC 2.3.1.153), encoded by 596326_._3_._peg_._1097 or 596326_._3_._peg_._200.
- Caffeoyl-CoA + Pelargonin ⇌ CoA + Pelargonidin 3-glucoside 5-caffeoylglucoside in the cytosol. hydroxycinnamoyl-CoA:anthocyanidin 3,5-diglucoside 5-O-glucoside-6'''-O-hydroxycinnamoyltransferase (EC 2.3.1.153), encoded by 596326_._3_._peg_._1097 or 596326_._3_._peg_._200.
- 4-Coumaroyl-CoA + Cyanin ⇌ CoA + Cyanidin 3-O-beta-D-glucoside 5-O-(6-coumaroyl-beta-D-glucoside) in the cytosol. hydroxycinnamoyl-CoA:anthocyanidin 3,5-diglucoside 5-O-glucoside-6'''-O-hydroxycinnamoyltransferase (EC 2.3.1.153), encoded by 596326_._3_._peg_._1097 or 596326_._3_._peg_._200.

Genes: 596326_._3_._peg_._1097, 596326_._3_._peg_._200

Subsystem: Anthocyanin biosynthesis